Organism: Saccharomyces cerevisiae
Category: Metabolite Pathway / Metabolic

Steps
1. Hydrogen Ion + Glycerone phosphate + NADPH => NADP + Glycerol 3-phosphate
2. (2E)-Hexadecenoyl-CoA + Glycerol 3-phosphate => Coenzyme A + 1-palmitoylglycerol 3-phosphate; catalysed by Glycerol-3-phosphate O-acyltransferase (GPT2, SCT1)
3. Palmityl-CoA + 1-palmitoylglycerol 3-phosphate => Coenzyme A + PA(14:1(9Z)/18:1(9Z)); catalysed by oleoyl-CoA: lysophosphatidate acyltransferase (LOA1, ALE1, TGL4, SLC1, TGL5)
4. Transport: PA(14:1(9Z)/18:1(9Z)) [Endoplasmic Reticulum] => PA(14:1(9Z)/18:1(9Z)) [Mitochondrial Outer Membrane]; transporter: ERMES COMPLEX (MMM1, MDM12, MDM10, MDM34)
5. Transport: PA(14:1(9Z)/18:1(9Z)) [Mitochondrial Outer Membrane] => PA(14:1(9Z)/18:1(9Z)) [Inner Membrane]; transporter: Ups1/Mdm35p heterodimer (UPS1, MDM35)
6. Cytidine triphosphate + PA(14:1(9Z)/18:1(9Z)) + Hydrogen Ion => CDP-DG(14:1(9Z)/18:1(9Z)) + Pyrophosphate; catalysed by Phosphatidate cytidylyltransferase (CDS1, TAM41); EC 2.7.7.41
7. CDP-DG(14:1(9Z)/18:1(9Z)) + Glycerol 3-phosphate => Cytidine monophosphate + PGP(14:1(9Z)/18:1(9Z)) + Hydrogen Ion; catalysed by CDP-diacylglycerol--glycerol-3-phosphate 3-phosphatidyltransferase (PGS1); EC 2.7.8.5
8. Water + PGP(14:1(9Z)/18:1(9Z)) => PG(14:1(9Z)/18:1(9Z)) + Phosphate; catalysed by Phosphatidylglycerophosphatase GEP4, mitochondrial (GEP4); EC 3.1.3.27
9. PG(14:1(9Z)/18:1(9Z)) + CDP-DG(20:1(13Z)/20:1(11Z)) => Cytidine monophosphate + CL(14:1(9Z)/18:1(9Z)/20:1(13Z)/20:1(11Z)) + Hydrogen Ion; catalysed by Cardiolipin synthase (CMP-forming) (CRD1); EC 2.7.8.41
10. CL(14:1(9Z)/18:1(9Z)/20:1(13Z)/20:1(11Z)) => CL(14:1(9Z)/18:1(9Z)/20:1(13Z)/20:1(11Z)) (the change is not specified)
11. CL(14:1(9Z)/18:1(9Z)/20:1(13Z)/20:1(11Z)) => 1-MLCL(0:0/16:0/16:0/16:0); catalysed by lipase Cldp1 (CENPK1137D_3078)
12. 1-MLCL(0:0/16:0/16:0/16:0) => 2-MLCL(16:0/16:0/16:0/0:0)
13. 2-MLCL(16:0/16:0/16:0/0:0) => 2-MLCL(16:0/16:0/16:0/0:0) (the change is not specified)
14. 2-MLCL(16:0/16:0/16:0/0:0) => CL(14:1(9Z)/18:1(9Z)/20:1(13Z)/20:1(11Z)); catalysed by transacylase Taz1p (CENPK1137D_1833)

Proteins
Glycerol-3-phosphate O-acyltransferase 2 (GPT2, P36148); Glycerol-3-phosphate O-acyltransferase 1 (SCT1, P32784); acyl-CoA:lyso-phospholipid acyltransferase (ALE1, Q08548); Probable 1-acyl-sn-glycerol-3-phosphate acyltransferase (SLC1, P33333); Lipase 4 (TGL4, P36165); Lysophosphatidic acid:oleoyl-CoA acyltransferase 1 (LOA1, Q06508); Lipase 5 (TGL5, Q12043); CDP-diacylglycerol--glycerol-3-phosphate 3-phosphatidyltransferase (PGS1, P25578); Phosphatidate cytidylyltransferase, mitochondrial (TAM41, P53230); Phosphatidylglycerophosphatase GEP4, mitochondrial (GEP4, P38812); Protein UPS1, mitochondrial (UPS1, Q05776); Mitochondrial distribution and morphology protein 34 (MDM34, P53083); Phosphatidate cytidylyltransferase (CDS1, P38221); Mitochondrial distribution and morphology protein 35 (MDM35, O60200); Maintenance of mitochondrial morphology protein 1 (MMM1, P41800); Mitochondrial distribution and morphology protein 10 (MDM10, P18409); Mitochondrial distribution and morphology protein 12 (MDM12, Q92328); Cardiolipin synthase (CMP-forming) (CRD1, Q07560); lipase Cldp1 (CENPK1137D_3078, N1P9W4); transacylase Taz1p (CENPK1137D_1833, N1NWI7)

Metabolites
(2E)-Hexadecenoyl-CoA; 1-MLCL(0:0/16:0/16:0/16:0); 1-palmitoylglycerol 3-phosphate; 2-MLCL(16:0/16:0/16:0/0:0); CDP-DG(14:1(9Z)/18:1(9Z)); CDP-DG(20:1(13Z)/20:1(11Z)); CL(14:1(9Z)/18:1(9Z)/20:1(13Z)/20:1(11Z)); Coenzyme A; Cytidine monophosphate; Cytidine triphosphate; Glycerol 3-phosphate; Glycerone phosphate; Hydrogen Ion; NADP; NADPH; PA(14:1(9Z)/18:1(9Z)); PG(14:1(9Z)/18:1(9Z)); PGP(14:1(9Z)/18:1(9Z)); Palmityl-CoA; Phosphate; Pyrophosphate; Water

Summary
The biosynthesis of cardiolipin (CL) begins in the endoplasmic reticulum. Glycerone phosphate interacts with an NADPH resulting in the release of NADP and glycerol 3-phosphate. Glycerol 3-phosphate reacts with glycerol-3-phosphate O-acyltransferase resulting in the release of 1-acyl-sn-glycerol 3-phosphate (lysophosphatidic acid or LysoPA). The resulting compound reacts with an acyl-CoA via lysophosphatidate acyltransferase, resulting in the release of a phosphatidic acid (PA or 1,2-diacyl-sn-glycerol 3-phosphate). Phosphatidic acid is transported to the mitochondrial outer membrane. Once in, it gets transported into the mitochondrial inner membrane. The phosphatidic acid reacts with cytidine triphosphate through a phosphatidate cytidyltransferase resulting in the release of a CDP-diacylglycerol (CDP-DG). The resulting compound reacts with a glycerol 3-phosphate through a CDP-diacylglycerol-glycerol-3-phosphate 3-phosphatidyltransferase resulting in the release of cytidine monophosphate and phosphatidylglycerophosphate (PGP). PGP reacts with phosphatidylglycerophosphatase GEP4 resulting in the release of phosphatidylglycerol (PG). PG reacts with a CDP-DG through a cardiolipin synthase resulting in the release of CL and cytidine monophosphate. Cardiolipin remodelling begins with the removal of an acyl chain to form 1-monolysocardiolipin (1-MLCL) via the lipase Cld1p. This is followed by the enzyme Taz1p transferring an acyl chain from a phospholipid (e.g. phosphatidylcholine) to reform cardiolipin.

References
PMID 8196651, PMID 7961476, PMID 15210723, PMID 7476212, PMID 8789261, PMID 9169874, PMID 11544256, PMID 8196765, PMID 24374639, PMID 7608137, PMID 1332308, PMID 8972579, PMID 8203164

Pathway: Cardiolipin Biosynthesis CL(14:1(9Z)/18:1(9Z)/20:1(13Z)/20:1(11Z)) (SMP0010495, PW011353)